Pathway: Metabolic pathways - Salmonella enterica subsp. enterica serovar Heidelberg 41578 (part 8 of 10)
KEGG pathway seeh01100
Organism: Salmonella enterica subsp. enterica serovar Heidelberg 41578 (Prokaryotes > Bacteria > Enterobacteria > Salmonella)
Projected from a reference pathway through KEGG orthologs, so not all of it need apply to this organism.

[Further reactions]
  dATP <=> dADP. dATP + Pyruvate <=> dADP + Phosphoenolpyruvate (R01138, EC 2.7.1.40). Catalysed by pyruvate kinase: SEEH1578_16120, SEEH1578_18750.
  dADP <=> dAMP. ATP + dAMP <=> ADP + dADP (R01547, EC 2.7.4.3). Catalysed by adenylate kinase: adk.
  dAMP <=> Deoxyadenosine. dAMP + H2O <=> Deoxyadenosine + Orthophosphate (R02088, EC 3.1.3.5, 3.1.3.89). Catalysed by 5'-nucleotidase: SEEH1578_12805; 5'/3'-nucleotidase: surE; 5'-deoxynucleotidase: SEEH1578_20930; 5'-nucleotidase / UDP-sugar diphosphatase: ushA.
  Deoxyadenosine <=> Deoxyinosine. Deoxyadenosine + H2O <=> Deoxyinosine + Ammonia (R02556, EC 3.5.4.4). Catalysed by adenosine deaminase: SEEH1578_16545.
  Deoxyadenosine <=> Adenine. Deoxyadenosine + Orthophosphate <=> Adenine + 2-Deoxy-D-ribose 1-phosphate (R02557, EC 2.4.2.1). Catalysed by purine-nucleoside phosphorylase: SEEH1578_21425; purine-nucleoside phosphorylase: deoD.
  ATP <=> dATP. ATP + Formate <=> dATP + CO2 + H2O (R11634, EC 1.1.98.6). Catalysed by ribonucleoside-triphosphate reductase (formate): SEEH1578_08325.
  Sulfite <=> Hydrogen sulfide. Sulfite + 3 NADH + 3 H+ <=> Hydrogen sulfide + 3 NAD+ + 3 H2O (R10146). Catalysed by anaerobic sulfite reductase subunit C: SEEH1578_22070; anaerobic sulfite reductase subunit A: SEEH1578_22060; anaerobic sulfite reductase subunit B: SEEH1578_22065.
  Dimethyl sulfide <=> Dimethyl sulfoxide. Dimethyl sulfide + Menaquinone + H2O <=> Dimethyl sulfoxide + Menaquinol (R09501, EC 1.8.5.3). Catalysed by anaerobic dimethyl sulfoxide reductase subunit A: SEEH1578_07700, SEEH1578_14025; anaerobic dimethyl sulfoxide reductase subunit B: SEEH1578_07705, SEEH1578_14030, SEEH1578_16705; anaerobic dimethyl sulfoxide reductase subunit C: SEEH1578_07710, SEEH1578_14035.
  L-Methionine <=> L-Methionine S-oxide. L-Methionine + Thioredoxin disulfide + H2O <=> L-Methionine S-oxide + Thioredoxin (R02025, EC 1.8.4.14). Catalysed by L-methionine (R)-S-oxide reductase: SEEH1578_18495.
  Cob(I)yrinate a,c diamide <=> Adenosyl cobyrinate a,c diamide. Cob(I)yrinate a,c diamide + ATP <=> Adenosyl cobyrinate a,c diamide + Triphosphate (R05220, EC 2.5.1.17). Catalysed by cob(I)alamin adenosyltransferase: SEEH1578_17865.
  1-(5'-Phosphoribosyl)-5-amino-4-imidazolecarboxamide <=> 5-Amino-4-imidazolecarboxyamide. 1-(5'-Phosphoribosyl)-5-amino-4-imidazolecarboxamide + Diphosphate <=> 5-Amino-4-imidazolecarboxyamide + 5-Phospho-alpha-D-ribose 1-diphosphate (R04378, EC 2.4.2.7). Catalysed by adenine phosphoribosyltransferase: SEEH1578_11845.
  IMP <=> Inosine. ATP + Inosine <=> ADP + IMP (R01131, EC 2.7.1.73). Catalysed by inosine kinase: SEEH1578_11895.
  Hypoxanthine <=> Deoxyinosine. Deoxyinosine + Orthophosphate <=> Hypoxanthine + 2-Deoxy-D-ribose 1-phosphate (R02748, EC 2.4.2.1). Catalysed by purine-nucleoside phosphorylase: SEEH1578_21425; purine-nucleoside phosphorylase: deoD.
  IMP <=> Hypoxanthine. IMP + Diphosphate <=> Hypoxanthine + 5-Phospho-alpha-D-ribose 1-diphosphate (R01132, EC 2.4.2.8). Catalysed by hypoxanthine phosphoribosyltransferase: SEEH1578_09930.
  IMP <=> GMP. IMP + Ammonia + NADP+ <=> GMP + NADPH + H+ (R01134, EC 1.7.1.7). Catalysed by GMP reductase: SEEH1578_09745.
  Dimethylallyl diphosphate <=> tRNA containing 6-isopentenyladenosine. Dimethylallyl diphosphate + tRNA adenine <=> Diphosphate + tRNA containing 6-isopentenyladenosine (R01122, EC 2.5.1.75). Catalysed by tRNA dimethylallyltransferase: miaA (SEEH1578_07970).
  3-Methyl-2-oxobutanoic acid <=> L-Valine. L-Valine + Pyruvate <=> 3-Methyl-2-oxobutanoic acid + L-Alanine (R01215, EC 2.6.1.66). Catalysed by valine--pyruvate aminotransferase: avtA (SEEH1578_04410); alanine-synthesizing transaminase: SEEH1578_20925.
  2-Oxobutanoate <=> Propanoyl-CoA. 2-Oxobutanoate + CoA <=> Propanoyl-CoA + Formate (R06987, EC 2.3.1.54). Catalysed by formate C-acetyltransferase: SEEH1578_02350, SEEH1578_14065.
  alpha-D-Glucose <=> D-Fructose (R00878, EC 5.3.1.5). Catalysed by xylose isomerase: SEEH1578_04390.
  D-Fructose <=> D-Fructose 6-phosphate. ATP + D-Fructose <=> ADP + D-Fructose 6-phosphate (R00760, EC 2.7.1.4). Catalysed by fructokinase: SEEH1578_11385.
  D-Fructose 1-phosphate <=> Glycerone phosphate. D-Fructose 1-phosphate <=> Glycerone phosphate + D-Glyceraldehyde (R02568, EC 4.1.2.13). Catalysed by fructose-bisphosphate aldolase, class II: SEEH1578_01460; fructose-bisphosphate aldolase, class I: SEEH1578_19975.
  D-Fructose 1-phosphate <=> D-Fructose 1,6-bisphosphate. ATP + D-Fructose 1-phosphate <=> ADP + D-Fructose 1,6-bisphosphate (R13203, EC 2.7.1.56). Catalysed by 1-phosphofructokinase: fruK (SEEH1578_20300).
  D-Mannose <=> D-Mannose 6-phosphate. Protein N(pi)-phospho-L-histidine + D-Mannose <=> Protein histidine + D-Mannose 6-phosphate (R02630, EC 2.7.1.191). Catalysed by mannose PTS system EIIA component: SEEH1578_12315; mannose PTS system EIIAB component: SEEH1578_18405; mannose PTS system EIIC component: SEEH1578_18410; mannose PTS system EIID component: SEEH1578_18415.
  D-Fructose <=> D-Fructose 1-phosphate. Protein N(pi)-phospho-L-histidine + D-Fructose <=> Protein histidine + D-Fructose 1-phosphate (R03232, EC 2.7.1.202). Catalysed by fructose PTS system EIIBC or EIIC component: SEEH1578_05445, SEEH1578_20295.
  alpha-D-Glucose <=> beta-D-Glucose (R01602, EC 5.1.3.3). Catalysed by aldose 1-epimerase: SEEH1578_06125, galM.
  beta-D-Glucose <=> beta-D-Glucose 6-phosphate. ATP + beta-D-Glucose <=> ADP + beta-D-Glucose 6-phosphate (R01600, EC 2.7.1.2). Catalysed by glucokinase: glk.
  alpha-D-Glucose 6-phosphate <=> alpha-D-Glucose. Protein N(pi)-phospho-L-histidine + D-Glucose <=> Protein histidine + alpha-D-Glucose 6-phosphate (R02738, EC 2.7.1.199). Catalysed by sugar PTS system EIIA component: SEEH1578_21485; glucose PTS system EIICB or EIICBA component: SEEH1578_15250; glucose PTS system EIICBA or EIICB component: SEEH1578_22590.
  CTP <=> CMP. CTP + H2O <=> CMP + Diphosphate (R00515, EC 3.6.1.65, 3.6.1.9, 3.6.1.-). Catalysed by nucleoside triphosphate diphosphatase: mazG; nucleoside triphosphate pyrophosphatase: SEEH1578_02955; (d)CTP diphosphatase: SEEH1578_15735.
  CMP <=> Cytosine. CMP + H2O <=> Cytosine + D-Ribose 5-phosphate (R00510, EC 3.2.2.10). Catalysed by pyrimidine/purine-5'-nucleotide nucleosidase: SEEH1578_00900.
  CMP <=> Cytidine. CMP + H2O <=> Cytidine + Orthophosphate (R00511, EC 3.1.3.5, 3.1.3.-). Catalysed by 5'-nucleotidase: SEEH1578_12805; 5'/3'-nucleotidase: surE; pyrimidine 5'-nucleotidase: SEEH1578_08835; 5'-nucleotidase / UDP-sugar diphosphatase: ushA.
  Cytidine <=> Uridine. Cytidine + H2O <=> Uridine + Ammonia (R01878, EC 3.5.4.5). Catalysed by cytidine deaminase: SEEH1578_20190.
  Uridine <=> Uracil. Uridine + H2O <=> Uracil + D-Ribose (R01080, EC 3.2.2.3, 3.2.2.8). Catalysed by pyrimidine-specific ribonucleoside hydrolase: rihA (SEEH1578_12740); non-specific riboncleoside hydrolase: SEEH1578_09290.
  Uracil <=> Cytosine. Cytosine + H2O <=> Uracil + Ammonia (R00974, EC 3.5.4.1). Catalysed by cytosine/creatinine deaminase: SEEH1578_02775.
  Cytidine <=> Cytosine. Cytidine + H2O <=> Cytosine + D-Ribose (R02137, EC 3.2.2.8). Catalysed by pyrimidine-specific ribonucleoside hydrolase: rihA; non-specific riboncleoside hydrolase: SEEH1578_09290.
  Cytidine <=> Cytosine. Cytidine + Orthophosphate <=> Cytosine + alpha-D-Ribose 1-phosphate (R02296, EC 2.4.2.2). Catalysed by purine/pyrimidine-nucleoside phosphorylase: SEEH1578_11375.
  CMP <=> Cytidine. ATP + Cytidine <=> ADP + CMP (R00513, EC 2.7.1.48). Catalysed by uridine kinase: SEEH1578_19890.
  CMP <=> Cytidine. UTP + Cytidine <=> UDP + CMP (R00516). Catalysed by uridine kinase: SEEH1578_19890.
  CMP <=> Cytidine. GTP + Cytidine <=> GDP + CMP (R00517, EC 2.7.1.48). Catalysed by uridine kinase: SEEH1578_19890.
  CMP <=> Cytidine. dATP + Cytidine <=> dADP + CMP (R01548). Catalysed by uridine kinase: SEEH1578_19890.
  CMP <=> Cytidine. dGTP + Cytidine <=> dGDP + CMP (R02091). Catalysed by uridine kinase: SEEH1578_19890.
  CMP <=> Cytidine. dCTP + Cytidine <=> dCDP + CMP (R02371). Catalysed by uridine kinase: SEEH1578_19890.
  CMP <=> Cytidine. dUTP + Cytidine <=> dUDP + CMP (R02372). Catalysed by uridine kinase: SEEH1578_19890.
  CDP <=> CMP. ATP + CMP <=> ADP + CDP (R00512, EC 2.7.4.25). Catalysed by CMP/dCMP kinase: cmk (SEEH1578_14100).
  dCTP <=> dCMP. dCTP + H2O <=> dCMP + Diphosphate (R01668, EC 3.6.1.65). Catalysed by (d)CTP diphosphatase: SEEH1578_15735.
  dCTP <=> dUTP. dCTP + H2O <=> dUTP + Ammonia (R02325, EC 3.5.4.13). Catalysed by dCTP deaminase: dcd (SEEH1578_19885).
  dUDP <=> dUMP. ATP + dUMP <=> ADP + dUDP (R02098, EC 2.7.4.9). Catalysed by dTMP kinase: tmk.
  dUTP <=> UTP. UTP + Formate <=> dUTP + CO2 + H2O (R11635, EC 1.1.98.6). Catalysed by ribonucleoside-triphosphate reductase (formate): SEEH1578_08325.
  CTP <=> dCTP. CTP + Formate <=> dCTP + CO2 + H2O (R11636, EC 1.1.98.6). Catalysed by ribonucleoside-triphosphate reductase (formate): SEEH1578_08325.
  Glutaconyl-1-CoA <=> Crotonoyl-CoA. Glutaconyl-1-CoA <=> Crotonoyl-CoA + CO2 (R03028, EC 1.3.8.6, 7.2.4.5). Catalysed by carboxybiotin decarboxylase: SEEH1578_02855, SEEH1578_09305, SEEH1578_13230.
  D-Lysine <=> Cadaverine. D-Lysine <=> Cadaverine + CO2 (R12305, EC 4.1.1.116). Catalysed by D-ornithine/D-lysine decarboxylase: SEEH1578_21075.
  L-Serine <=> D-Serine (R00589, EC 5.1.1.10). Catalysed by amino-acid racemase: SEEH1578_01130.
  D-Serine <=> Pyruvate. D-Serine <=> Pyruvate + Ammonia (R00221, EC 4.3.1.18). Catalysed by D-serine dehydratase: SEEH1578_05165.
  L-Serine <=> Dehydroalanine. L-Serine <=> Dehydroalanine + H2O (R00590, EC 4.3.1.17). Catalysed by L-serine dehydratase: SEEH1578_00910, SEEH1578_02345, SEEH1578_18390, SEEH1578_20255.
  L-Serine <=> 5,10-Methylenetetrahydromethanopterin. L-Serine + 5,6,7,8-Tetrahydromethanopterin <=> 5,10-Methylenetetrahydromethanopterin + Glycine + H2O (R09099, EC 2.1.2.1). Catalysed by glycine hydroxymethyltransferase: glyA.
  D-Glycerate <=> 2-Hydroxy-3-oxopropanoate. D-Glycerate + NAD+ <=> 2-Hydroxy-3-oxopropanoate + NADH + H+ (R01745, EC 1.1.1.60). Catalysed by 2-hydroxy-3-oxopropionate reductase: garR (SEEH1578_02385), SEEH1578_12035.
  D-Glycerate <=> 2-Hydroxy-3-oxopropanoate. D-Glycerate + NADP+ <=> 2-Hydroxy-3-oxopropanoate + NADPH + H+ (R01747, EC 1.1.1.60). Catalysed by 2-hydroxy-3-oxopropionate reductase: garR, SEEH1578_12035.
  Chitobiose <=> N-Acetyl-D-glucosamine. Chitobiose + H2O <=> 2 N-Acetyl-D-glucosamine (R00022, EC 3.2.1.52). Catalysed by beta-N-acetylhexosaminidase: SEEH1578_15280.
  Uroporphyrinogen I <=> Coproporphyrinogen I. Uroporphyrinogen I <=> Coproporphyrinogen I + 4 CO2 (R04972, EC 4.1.1.37). Catalysed by uroporphyrinogen decarboxylase: hemE.
  Heme <=> Heme O. Heme + H2O + trans,trans-Farnesyl diphosphate <=> Heme O + Diphosphate (R07411, EC 2.5.1.141). Catalysed by heme o synthase: SEEH1578_11625.
  Hydroxyproline <=> L-1-Pyrroline-3-hydroxy-5-carboxylate. Hydroxyproline + NAD+ <=> L-1-Pyrroline-3-hydroxy-5-carboxylate + NADH + H+ (R03291, EC 1.5.1.2). Catalysed by pyrroline-5-carboxylate reductase: SEEH1578_11350.
  Hydroxyproline <=> L-1-Pyrroline-3-hydroxy-5-carboxylate. Hydroxyproline + NADP+ <=> L-1-Pyrroline-3-hydroxy-5-carboxylate + NADPH + H+ (R03293, EC 1.5.1.2). Catalysed by pyrroline-5-carboxylate reductase: SEEH1578_11350.
  alpha-D-Ribose 1-phosphate <=> D-Ribose 5-phosphate (R01057, EC 5.4.2.2, 5.4.2.7). Catalysed by phosphoglucomutase: SEEH1578_12890; phosphopentomutase: SEEH1578_08885.
  UMP <=> UTP. UTP + H2O <=> UMP + Diphosphate (R00662, EC 3.6.1.9, 3.6.1.-). Catalysed by nucleoside triphosphate diphosphatase: mazG; nucleoside triphosphate pyrophosphatase: SEEH1578_02955; UTP pyrophosphatase: SEEH1578_02245.
  UMP <=> Uridine. UMP + H2O <=> Uridine + Orthophosphate (R00963, EC 3.1.3.5, 3.1.3.-). Catalysed by 5'-nucleotidase: SEEH1578_12805; 5'/3'-nucleotidase: surE; pyrimidine 5'-nucleotidase: SEEH1578_08835; 5'-nucleotidase / UDP-sugar diphosphatase: ushA.
  UMP <=> Uracil. UMP + Diphosphate <=> Uracil + 5-Phospho-alpha-D-ribose 1-diphosphate (R00966, EC 2.4.2.9). Catalysed by uracil phosphoribosyltransferase: upp (SEEH1578_21805).
  UMP <=> Uridine. UTP + Uridine <=> UDP + UMP (R00967). Catalysed by uridine kinase: SEEH1578_19890.
  UMP <=> Uridine. GTP + Uridine <=> GDP + UMP (R00968, EC 2.7.1.48). Catalysed by uridine kinase: SEEH1578_19890.
  UMP <=> Uridine. ITP + Uridine <=> IDP + UMP (R00970). Catalysed by uridine kinase: SEEH1578_19890.
  UMP <=> Uridine. dGTP + Uridine <=> dGDP + UMP (R01880). Catalysed by uridine kinase: SEEH1578_19890.
  UMP <=> Uridine. dTTP + Uridine <=> dTDP + UMP (R02097). Catalysed by uridine kinase: SEEH1578_19890.
  UMP <=> Uridine. dCTP + Uridine <=> dCDP + UMP (R02327). Catalysed by uridine kinase: SEEH1578_19890.
  UMP <=> Uridine. dUTP + Uridine <=> dUDP + UMP (R02332). Catalysed by uridine kinase: SEEH1578_19890.
  UMP <=> Uracil. UMP + H2O <=> Uracil + D-Ribose 5-phosphate (R12955, EC 3.2.2.10). Catalysed by pyrimidine/purine-5'-nucleotide nucleosidase: SEEH1578_00900.
  Riboflavin <=> FMN. FMN + H2O <=> Riboflavin + Orthophosphate (R00548, EC 3.1.3.102, 3.1.3.2). Catalysed by acid phosphatase (class B): aphA (SEEH1578_07415); acid phosphatase (class A): SEEH1578_07785; FMN hydrolase / 5-amino-6-(5-phospho-D-ribitylamino)uracil phosphatase: SEEH1578_13735; FMN hydrolase / 5-amino-6-(5-phospho-D-ribitylamino)uracil phosphatase: SEEH1578_05825.
  Thiamin diphosphate <=> Thiamin monophosphate. Thiamin diphosphate + H2O <=> Thiamin monophosphate + Orthophosphate (R00615, EC 3.6.1.-). Catalysed by ribosome biogenesis GTPase / thiamine phosphate phosphatase: SEEH1578_07930.
  Thiamin diphosphate <=> Thiamin triphosphate. Thiamin diphosphate + ADP <=> Thiamin triphosphate + AMP (R11319, EC 2.7.4.3). Catalysed by adenylate kinase: adk.
  Inositol 1-phosphate <=> myo-Inositol. Inositol 1-phosphate + H2O <=> myo-Inositol + Orthophosphate (R01185, EC 3.1.3.25). Catalysed by myo-inositol-1(or 4)-monophosphatase: SEEH1578_22050.
  Menaquinone <=> Menaquinol. Menaquinone + H+ + NADH <=> Menaquinol + NAD+ (R02964, EC 1.6.5.2). Catalysed by NAD(P)H dehydrogenase (quinone): SEEH1578_14825; NAD(P)H dehydrogenase (quinone): SEEH1578_08170.
  2-Polyprenyl-6-methoxyphenol <=> 2-Polyprenyl-6-methoxy-1,4-benzoquinone. 2-Polyprenyl-6-methoxyphenol + Oxygen <=> 2-Polyprenyl-6-methoxy-1,4-benzoquinone + H2O (R08773, EC 1.14.13.-). Catalysed by 2-octaprenyl-6-methoxyphenol hydroxylase: SEEH1578_01405.
  2-Polyprenyl-6-methoxy-1,4-benzoquinone <=> 2-Polyprenyl-3-methyl-6-methoxy-1,4-benzoquinone. 2-Polyprenyl-6-methoxy-1,4-benzoquinone + S-Adenosyl-L-methionine <=> 2-Polyprenyl-3-methyl-6-methoxy-1,4-benzoquinone + S-Adenosyl-L-homocysteine (R08774). Catalysed by demethylmenaquinone methyltransferase / 2-methoxy-6-polyprenyl-1,4-benzoquinol methylase: ubiE.
  2-Polyprenyl-3-methyl-6-methoxy-1,4-benzoquinone <=> 2-Polyprenyl-3-methyl-5-hydroxy-6-methoxy-1,4-benzoquinone. 2-Polyprenyl-3-methyl-6-methoxy-1,4-benzoquinone + Reduced acceptor + Oxygen <=> 2-Polyprenyl-3-methyl-5-hydroxy-6-methoxy-1,4-benzoquinone + Acceptor + H2O (R08775, EC 1.14.13.-). Catalysed by 3-demethoxyubiquinol 3-hydroxylase: ubiF.
  Links Ubiquinol and Ubiquinone. 2 Ubiquinol + Oxygen + 4 H+ <=> 2 Ubiquinone + 2 H2O + 4 H+ (R11325, EC 7.1.1.7). Catalysed by cytochrome bd ubiquinol oxidase subunit I: SEEH1578_11220, SEEH1578_13110, SEEH1578_18220; cytochrome bd ubiquinol oxidase subunit II: SEEH1578_11225, SEEH1578_13115, SEEH1578_18225.
  Links Ubiquinol and Ubiquinone. 2 Ubiquinol + Oxygen + 8 H+ <=> 2 Ubiquinone + 2 H2O + 8 H+ (R11335, EC 7.1.1.3). Catalysed by cytochrome o ubiquinol oxidase subunit II: SEEH1578_11645; cytochrome o ubiquinol oxidase subunit I: SEEH1578_11640.
  meso-2,6-Diaminoheptanedioate <=> UDP-N-acetylmuramoyl-L-alanyl-gamma-D-glutamyl-meso-2,6-diaminopimelate. ATP + UDP-N-acetylmuramoyl-L-alanyl-D-glutamate + meso-2,6-Diaminoheptanedioate <=> ADP + Orthophosphate + UDP-N-acetylmuramoyl-L-alanyl-gamma-D-glutamyl-meso-2,6-diaminopimelate (R02788, EC 6.3.2.13). Catalysed by UDP-N-acetylmuramoyl-L-alanyl-D-glutamate--2,6-diaminopimelate ligase: murE (SEEH1578_09645).
  UDP-N-acetylmuramoyl-L-alanyl-gamma-D-glutamyl-meso-2,6-diaminopimelate <=> UDP-N-acetylmuramoyl-L-alanyl-D-glutamyl-6-carboxy-L-lysyl-D-alanyl-D-alanine. ATP + UDP-N-acetylmuramoyl-L-alanyl-gamma-D-glutamyl-meso-2,6-diaminopimelate + D-Alanyl-D-alanine <=> ADP + Orthophosphate + UDP-N-acetylmuramoyl-L-alanyl-D-glutamyl-6-carboxy-L-lysyl-D-alanyl-D-alanine (R04617, EC 6.3.2.10). Catalysed by UDP-N-acetylmuramoyl-tripeptide--D-alanyl-D-alanine ligase: murF (SEEH1578_09650).
  UDP-N-acetylmuramoyl-L-alanyl-D-glutamyl-6-carboxy-L-lysyl-D-alanyl-D-alanine <=> Undecaprenyl-diphospho-N-acetylmuramoyl-L-alanyl-D-glutamyl-meso-2,6-diaminopimeloyl-D-alanyl-D-alanine. UDP-N-acetylmuramoyl-L-alanyl-D-glutamyl-6-carboxy-L-lysyl-D-alanyl-D-alanine + di-trans,poly-cis-Undecaprenyl phosphate <=> UMP + Undecaprenyl-diphospho-N-acetylmuramoyl-L-alanyl-D-glutamyl-meso-2,6-diaminopimeloyl-D-alanyl-D-alanine (R05630, EC 2.7.8.13). Catalysed by phospho-N-acetylmuramoyl-pentapeptide-transferase: mraY (SEEH1578_09655).
  Undecaprenyl-diphospho-N-acetylmuramoyl-L-alanyl-D-glutamyl-meso-2,6-diaminopimeloyl-D-alanyl-D-alanine <=> Undecaprenyl-diphospho-N-acetylmuramoyl-(N-acetylglucosamine)-L-alanyl-D-glutamyl-meso-2,6-diaminopimeloyl-D-alanyl-D-alanine. Undecaprenyl-diphospho-N-acetylmuramoyl-L-alanyl-D-glutamyl-meso-2,6-diaminopimeloyl-D-alanyl-D-alanine + UDP-N-acetyl-alpha-D-glucosamine <=> Undecaprenyl-diphospho-N-acetylmuramoyl-(N-acetylglucosamine)-L-alanyl-D-glutamyl-meso-2,6-diaminopimeloyl-D-alanyl-D-alanine + UDP (R05032, EC 2.4.1.227). Catalysed by UDP-N-acetylglucosamine--N-acetylmuramyl-(pentapeptide) pyrophosphoryl-undecaprenol N-acetylglucosamine transferase: murG (SEEH1578_09670).
  UDP-glucose <=> D-Glucose 1-phosphate. UDP-glucose + H2O <=> UMP + D-Glucose 1-phosphate (R00287, EC 3.6.1.9). Catalysed by nucleoside triphosphate diphosphatase: mazG.
  Sucrose <=> D-Glucose + D-Fructose. Sucrose + H2O <=> D-Fructose + D-Glucose (R00801, EC 3.2.1.20). Catalysed by alpha-glucosidase: SEEH1578_11435.
  alpha,alpha-Trehalose <=> D-Glucose. alpha,alpha-Trehalose + H2O <=> 2 D-Glucose (R00010, EC 3.2.1.28). Catalysed by alpha,alpha-trehalase: treF (SEEH1578_04085), treA (SEEH1578_18240).
  UDP-glucose <=> alpha,alpha'-Trehalose 6-phosphate. UDP-glucose + alpha-D-Glucose 6-phosphate <=> UDP + alpha,alpha'-Trehalose 6-phosphate (R02737, EC 2.4.1.15). Catalysed by trehalose 6-phosphate synthase: SEEH1578_18940.
  alpha,alpha'-Trehalose 6-phosphate <=> D-Glucose. H2O + alpha,alpha'-Trehalose 6-phosphate <=> D-Glucose + D-Glucose 6-phosphate (R00837, EC 3.2.1.93). Catalysed by trehalose-6-phosphate hydrolase: SEEH1578_08330.
  alpha,alpha'-Trehalose 6-phosphate <=> alpha,alpha-Trehalose. alpha,alpha'-Trehalose 6-phosphate + H2O <=> alpha,alpha-Trehalose + Orthophosphate (R02778, EC 3.1.3.12). Catalysed by trehalose 6-phosphate phosphatase: SEEH1578_18945.
  UDP-glucose <=> Cellulose. UDP-glucose + Cellulose <=> UDP + Cellulose (R02889, EC 2.4.1.12). Catalysed by cellulose synthase (UDP-forming): bcsA (SEEH1578_04175).
  Cellobiose <=> D-Glucose. Cellobiose + H2O <=> 2 D-Glucose (R00306, EC 3.2.1.21). Catalysed by beta-glucosidase: SEEH1578_20105.
  Cellodextrin <=> Cellobiose. Cellodextrin + (n-2) H2O <=> (n-2) D-Glucose + Cellobiose (R02887, EC 3.2.1.21). Catalysed by beta-glucosidase: SEEH1578_20105.
  beta-D-Glucoside <=> D-Glucose. beta-D-Glucoside + H2O <=> D-Glucose + ROH (R03527, EC 3.2.1.21). Catalysed by beta-glucosidase: SEEH1578_20105.
  D-Glucarate <=> 5-Dehydro-4-deoxy-D-glucarate. D-Glucarate <=> 5-Dehydro-4-deoxy-D-glucarate + H2O (R02752, EC 4.2.1.40). Catalysed by glucarate dehydratase: gudD (SEEH1578_00860).
  5-Dehydro-4-deoxy-D-glucarate <=> 2-Hydroxy-3-oxopropanoate. 5-Dehydro-4-deoxy-D-glucarate <=> Pyruvate + 2-Hydroxy-3-oxopropanoate (R02754, EC 4.1.2.20). Catalysed by 2-dehydro-3-deoxyglucarate aldolase: SEEH1578_02390.
  D-Glucarate <=> 2-Dehydro-3-deoxy-D-glucarate. D-Glucarate <=> 2-Dehydro-3-deoxy-D-glucarate + H2O (R08056, EC 4.2.1.40). Catalysed by glucarate dehydratase: gudD.
  L-Gulonate <=> D-Fructuronate. L-Gulonate + NAD+ <=> D-Fructuronate + NADH + H+ (R10848, EC 1.1.1.380). Catalysed by L-gulonate 5-dehydrogenase: SEEH1578_16750.
  3-Dehydro-L-gulonate <=> (4R,5S)-4,5,6-Trihydroxy-2,3-dioxohexanoate. 3-Dehydro-L-gulonate + NAD+ <=> (4R,5S)-4,5,6-Trihydroxy-2,3-dioxohexanoate + NADH + H+ (R02637, EC 1.1.1.130). Catalysed by 3-dehydro-L-gulonate 2-dehydrogenase: SEEH1578_04425.
  3-Dehydro-L-gulonate <=> (4R,5S)-4,5,6-Trihydroxy-2,3-dioxohexanoate. 3-Dehydro-L-gulonate + NADP+ <=> (4R,5S)-4,5,6-Trihydroxy-2,3-dioxohexanoate + NADPH + H+ (R02639, EC 1.1.1.130). Catalysed by 3-dehydro-L-gulonate 2-dehydrogenase: SEEH1578_04425.
  3-Dehydro-L-gulonate <=> 3-Dehydro-L-gulonate 6-phosphate. 3-Dehydro-L-gulonate + ATP <=> 3-Dehydro-L-gulonate 6-phosphate + ADP (R07127, EC 2.7.1.53). Catalysed by L-xylulokinase: SEEH1578_04455.
  L-Xylulose <=> L-Xylulose 5-phosphate. ATP + L-Xylulose <=> ADP + L-Xylulose 5-phosphate (R01901, EC 2.7.1.53). Catalysed by L-xylulokinase: SEEH1578_04455.
  L-Xylulose <=> L-Xylulose 1-phosphate. ATP + L-Xylulose <=> ADP + L-Xylulose 1-phosphate (R01902, EC 2.7.1.5). Catalysed by rhamnulokinase: rhaB (SEEH1578_06275).
  L-Xylulose 1-phosphate <=> Glycolaldehyde. L-Xylulose 1-phosphate <=> Glycerone phosphate + Glycolaldehyde (R01785, EC 4.1.2.19). Catalysed by rhamnulose-1-phosphate aldolase: SEEH1578_06265.
  L-Arabinose <=> L-Ribulose (R01761, EC 5.3.1.4). Catalysed by L-arabinose isomerase: SEEH1578_09535.
  O-Succinyl-L-homoserine <=> 2-Oxobutanoate. O-Succinyl-L-homoserine + H2O <=> 2-Oxobutanoate + Succinate + Ammonia (R00999, EC 2.5.1.48). Catalysed by cystathionine gamma-synthase: SEEH1578_06775.
  O-Succinyl-L-homoserine <=> L-Homocysteine. O-Succinyl-L-homoserine + Hydrogen sulfide <=> L-Homocysteine + Succinate (R01288, EC 2.5.1.48). Catalysed by cystathionine gamma-synthase: SEEH1578_06775.
  Indolepyruvate <=> Indole-3-acetaldehyde. Indolepyruvate <=> Indole-3-acetaldehyde + CO2 (R01974, EC 4.1.1.74). Catalysed by indolepyruvate decarboxylase: SEEH1578_21365.
  3,4-Dihydroxyphenylacetaldehyde <=> 3,4-Dihydroxyphenylacetate. 3,4-Dihydroxyphenylacetaldehyde + NAD+ + H2O <=> 3,4-Dihydroxyphenylacetate + NADH + H+ (R03300, EC 1.2.1.39). Catalysed by phenylacetaldehyde dehydrogenase: SEEH1578_01775.
  3-Hydroxyanthranilate <=> Cinnavalininate. 2 3-Hydroxyanthranilate + 4 Oxygen <=> Cinnavalininate + 2 Superoxide + 2 Hydrogen peroxide + 2 H+ (R02670, EC 1.11.1.21, 1.11.1.6). Catalysed by catalase: katE (SEEH1578_15820); catalase-peroxidase: SEEH1578_06810.
  Nicotinate D-ribonucleotide <=> Nicotinate. Nicotinate D-ribonucleotide + Diphosphate + ADP + Orthophosphate <=> Nicotinate + 5-Phospho-alpha-D-ribose 1-diphosphate + ATP + H2O + H+ (R01724, EC 6.3.4.21). Catalysed by nicotinate phosphoribosyltransferase: SEEH1578_14225.
  Nicotinate <=> Nicotinamide. Nicotinamide + H2O <=> Nicotinate + Ammonia (R01268, EC 3.5.1.19). Catalysed by nicotinamidase/pyrazinamidase: SEEH1578_15695.
  Nicotinate D-ribonucleotide <=> Deamino-NAD+. Deamino-NAD+ + H2O <=> AMP + Nicotinate D-ribonucleotide (R03004, EC 3.6.1.22, 3.6.1.9). Catalysed by NAD+ diphosphatase: nudC (SEEH1578_07010); nucleoside triphosphate diphosphatase: mazG.
  Nicotinate D-ribonucleotide <=> Nicotinate D-ribonucleoside. Nicotinate D-ribonucleotide + H2O <=> Nicotinate D-ribonucleoside + Orthophosphate (R03346, EC 3.1.3.5). Catalysed by 5'-nucleotidase: SEEH1578_12805; 5'/3'-nucleotidase: surE; 5'-nucleotidase / UDP-sugar diphosphatase: ushA.
  Nicotinate D-ribonucleoside <=> Nicotinate. Nicotinate D-ribonucleoside + Orthophosphate <=> Nicotinate + alpha-D-Ribose 1-phosphate + H+ (R02295, EC 2.4.2.1). Catalysed by purine-nucleoside phosphorylase: SEEH1578_21425; purine-nucleoside phosphorylase: deoD.
  NAD+ <=> NADP+. ATP + NAD+ <=> ADP + NADP+ (R00104, EC 2.7.1.23). Catalysed by NAD+ kinase: ppnK (SEEH1578_22440).
  NAD+ <=> NADP+. NADPH + NAD+ <=> NADP+ + NADH (R00112, EC 1.6.1.1). Catalysed by NAD(P) transhydrogenase: SEEH1578_06870.
  NAD+ <=> Nicotinamide. NAD+ + Histone N6-acetyl-L-lysine + H2O <=> Nicotinamide + Histone-L-lysine + O-Acetyl-ADP-ribose + H+ (R10633, EC 2.3.1.286). Catalysed by NAD-dependent protein deacetylase/lipoamidase: SEEH1578_15340.
  NAD+ <=> Nicotinamide. NAD+ + Protein N6-acetyl-L-lysine + H2O <=> Nicotinamide + Protein lysine + O-Acetyl-ADP-ribose + H+ (R10634, EC 2.3.1.286). Catalysed by NAD-dependent protein deacetylase/lipoamidase: SEEH1578_15340.
  NAD+ <=> NADP+. NADPH + NAD+ + H+ <=> NADP+ + NADH + H+ (R13176, EC 7.1.1.1). Catalysed by proton-translocating NAD(P)+ transhydrogenase subunit alpha: pntA (SEEH1578_16615); proton-translocating NAD(P)+ transhydrogenase subunit beta: pntB (SEEH1578_16620).
  dGDP <=> dGTP. dGTP + Pyruvate <=> dGDP + Phosphoenolpyruvate (R01858, EC 2.7.1.40). Catalysed by pyruvate kinase: SEEH1578_16120, SEEH1578_18750.
  dGDP <=> dGMP. ATP + dGMP <=> ADP + dGDP (R02090, EC 2.7.4.8). Catalysed by guanylate kinase: gmk.
  dCDP <=> dCMP. ATP + dCMP <=> ADP + dCDP (R01665, EC 2.7.4.25). Catalysed by CMP/dCMP kinase: cmk.
  2-(alpha-D-Mannosyl)-3-phosphoglycerate <=> 2-O-(alpha-D-Mannosyl)-D-glycerate. 2-(alpha-D-Mannosyl)-3-phosphoglycerate + H2O <=> 2-O-(alpha-D-Mannosyl)-D-glycerate + Orthophosphate (R05790, EC 3.1.3.70). Catalysed by mannosyl-3-phosphoglycerate phosphatase: SEEH1578_19200.
  L-Alanine <=> D-Alanine (R00401, EC 5.1.1.1). Catalysed by alanine racemase: alr (SEEH1578_07405), SEEH1578_18270.
  Formate <=> CO2. Formate + NAD+ <=> H+ + CO2 + NADH (R00519, EC 1.17.1.9). Catalysed by formate dehydrogenase major subunit: SEEH1578_06215, SEEH1578_06220; formate dehydrogenase iron-sulfur subunit: SEEH1578_06210; formate dehydrogenase subunit gamma: SEEH1578_06205.
  L-Citrulline <=> L-Arginine. L-Arginine + H2O <=> L-Citrulline + Ammonia (R00552, EC 3.5.3.6). Catalysed by arginine deiminase: SEEH1578_08395.
  L-Arginine <=> D-Arginine (R00567, EC 5.1.1.10). Catalysed by amino-acid racemase: SEEH1578_01130.
  Indole <=> L-Tryptophan. L-Serine + Indole <=> L-Tryptophan + H2O (R00674, EC 4.2.1.20). Catalysed by tryptophan synthase alpha chain: trpA; tryptophan synthase beta chain: SEEH1578_17900.
  3-Dehydroshikimate <=> Shikimate. Shikimate + NAD+ <=> 3-Dehydroshikimate + NADH + H+ (R06847, EC 1.1.1.282). Catalysed by quinate/shikimate dehydrogenase: SEEH1578_16025.
  Pyridoxal phosphate <=> Pyridoxamine phosphate. Pyridoxamine phosphate + H2O + Oxygen <=> Pyridoxal phosphate + Ammonia + Hydrogen peroxide (R00277, EC 1.4.3.5). Catalysed by pyridoxamine 5'-phosphate oxidase: SEEH1578_16470.
  Pyridoxamine phosphate <=> Pyridoxamine. ATP + Pyridoxamine <=> ADP + Pyridoxamine phosphate (R02493, EC 2.7.1.35). Catalysed by pyridoxine kinase: SEEH1578_16480, pdxK.
  D-Glucono-1,5-lactone <=> D-Glucose. D-Glucose + Ubiquinone <=> D-Glucono-1,5-lactone + Ubiquinol (R06620, EC 1.1.5.2). Catalysed by quinoprotein glucose dehydrogenase: SEEH1578_09925.
  D-Gluconic acid <=> 6-Phospho-D-gluconate. ATP + D-Gluconic acid <=> ADP + 6-Phospho-D-gluconate (R01737, EC 2.7.1.12). Catalysed by gluconokinase: gntK (SEEH1578_03790), idnK (SEEH1578_08490).
  2-Dehydro-3-deoxy-D-gluconate <=> (4S)-4,6-Dihydroxy-2,5-dioxohexanoate. 2-Dehydro-3-deoxy-D-gluconate + NAD+ <=> (4S)-4,6-Dihydroxy-2,5-dioxohexanoate + NADH + H+ (R01542, EC 1.1.1.127). Catalysed by 2-dehydro-3-deoxy-D-gluconate 5-dehydrogenase: SEEH1578_01140.
